AGORA2 Escherichia coli PA47: Ascorbate and aldarate metabolism
Organism: Escherichia coli PA47
6 reactions and 4 genes.

1. L-ascorbate 6-phosphate lactonase, EC 3.1.1.-
   L-ascorbate-6-phosphate + H2O → 3-keto-L-gulonate-6-phosphate + H+  (cytosol)
   Genes: BC45_RS07245

2. galactarate dehydratase, EC 4.2.1.42
   D-Galactarate → 5-Dehydro-4-deoxy-D-glucarate + H2O  (cytosol)
   Genes: BC45_RS06520

3. 5-dehydro-4-deoxyglucarate aldolase, EC 4.1.2.20
   5-Dehydro-4-deoxy-D-glucarate → 2-Hydroxy-3-oxopropanoate + Pyruvate  (cytosol)
   Genes: BC45_RS06530

4. 2-dehydro-3-deoxyglucarate aldolase (EC 4.1.2.20)
   2-Hydroxy-3-oxopropanoate + Pyruvate ⇌ 2-Dehydro-3-deoxy-D-glucarate  (cytosol)
   Genes: BC45_RS06530

5. glucarate dehydratase, EC 4.2.1.40
   D-glucarate(2-) → 5-Dehydro-4-deoxy-D-glucarate + H2O  (cytosol)
   Genes: BC45_RS07975

6. D-glucarate hydro-lyase, EC 4.2.1.40
   D-glucarate(2-) → 2-Dehydro-3-deoxy-D-glucarate + H2O  (cytosol)
   Genes: BC45_RS07975

Genes: BC45_RS06530, BC45_RS07245, BC45_RS06520, BC45_RS07975